Lactobacillus fermentum strain 279 (Tjmoutinho/Lactobacillus): Terpenoid backbone biosynthesis
Organism: Limosilactobacillus fermentum
9 reactions and 8 genes.
The model file names no subsystems; reactions are grouped by the subsystem or pathway that their identifiers have in BiGG, VMH, KEGG or MetaCyc, so a group may be only a fragment of its pathway.

reaction | equation | compartment | EC | gene rule | PMID
ATP:(R)-mevalonate 5-phosphotransferase | ATP + Mevalonic acid <=> ADP + H+ + 5-phosphomevalonate | cytosol | 2.7.1.36 | 1613_._165_._peg_._739 or 1613_._165_._peg_._1059 | -
ATP:(R)-5-phosphomevalonate phosphotransferase | ATP + H+ + 5-phosphomevalonate <=> ADP + 5-diphosphomevalonate | cytosol | 2.7.4.2 | 1613_._165_._peg_._741 | -
ATP:(R)-5-diphosphomevalonate carboxy-lyase (adding ATP; isopentenyl-diphosphate-forming) | ATP + 5-diphosphomevalonate => ADP + Phosphate + CO2 + Isopentenyldiphosphate | cytosol | 4.1.1.33 | 1613_._165_._peg_._740 | -
Isopentenyl-diphosphate delta3-delta2-isomerase | Isopentenyldiphosphate <=> DMAPP | cytosol | 5.3.3.2 | 1613_._165_._peg_._742 | -
Dimethylallyl-diphosphate:isopentenyl-diphosphate | Isopentenyldiphosphate + DMAPP => PPi + H+ + Geranyldiphosphate | cytosol | 2.5.1.1 | 1613_._165_._peg_._458 | -
Geranyl-diphosphate:isopentenyl-diphosphate geranyltrans-transferase | Isopentenyldiphosphate + Geranyldiphosphate => PPi + H+ + Farnesyldiphosphate | cytosol | 2.5.1.10 | 1613_._165_._peg_._458 or 1613_._165_._peg_._458 | -
Undecaprenyl diphosphate synthase | 8 Isopentenyldiphosphate + Farnesyldiphosphate <=> 8 PPi + 8 H+ + Bactoprenyl diphosphate | cytosol | 2.5.1.31 | 1613_._165_._peg_._81 | -
(2E,6E)-farnesyl-diphosphate:isopentenyl-diphosphate farnesyltranstransferase (adding 3 isopentenyl units) | 3 Isopentenyldiphosphate + Farnesyldiphosphate => 3 PPi + 3 H+ + all-trans-Hexaprenyl diphosphate | cytosol | 2.5.1.83 | - | -
(R)-Mevalonate:NAD+ oxidoreductase (CoA-acetylating) | 2 NAD + CoA + Mevalonic acid <=> 2 NADH + 2 H+ + HMG-CoA | cytosol | 1.1.1.88 | 1613_._165_._peg_._279 | -